Lactobacillus buchneri DSM 20057 (Tjmoutinho/Lactobacillus): D-Glutamine and D-glutamate metabolism
Organism: Lentilactobacillus buchneri DSM 20057
3 reactions and 3 genes.
The model file names no subsystems; reactions are grouped by the subsystem or pathway that their identifiers have in BiGG, VMH, KEGG or MetaCyc, so a group may be only a fragment of its pathway.

- L-Glutamate <=> D-Glutamate in the cytosol. glutamate racemase (EC 5.1.1.3), encoded by 1423728_._3_._peg_._417 or 1423728_._3_._peg_._862.
- ATP + D-Glutamate + UDP-N-acetylmuramoyl-L-alanine => ADP + Phosphate + H+ + UDP-N-acetylmuramoyl-L-alanyl-D-glutamate in the cytosol. UDP-N-acetylmuramoyl-L-alanine:D-glutamate ligase(ADP-forming) (EC 6.3.2.9), encoded by 1423728_._3_._peg_._1253.
- ATP + L-Alanine + UDP-MurNAc => ADP + Phosphate + H+ + UDP-N-acetylmuramoyl-L-alanine in the cytosol. UDP-N-acetylmuramate:L-alanine ligase (ADP-forming) (EC 6.3.2.8), no gene assigned.